# Cardiolipin Biosynthesis CL(i-16:0/a-17:0/i-19:0/25:0) (PW578789)

Organism: Bos taurus
Category: Metabolic
Propagated by homology from PW375118

## Description
Cardiolipin (CL) is an important component of the inner mitochondrial membrane where it constitutes about 20% of the total lipid composition. It is essential for the optimal function of numerous enzymes that are involved in mitochondrial energy metabolism (Wikipedia). Cardiolipin biosynthesis occurs mainly in the mitochondria, but there also exists an alternative synthesis route for CDP-diacylglycerol that takes place in the endoplasmic reticulum. This second route may supplement this pathway. All membrane-localized enzymes are coloured dark green in the image. First, dihydroxyacetone phosphate (or glycerone phosphate) from glycolysis is used by the cytosolic enzyme glycerol-3-phosphate dehydrogenase [NAD(+)] to synthesize sn-glycerol 3-phosphate. Second, the mitochondrial outer membrane enzyme glycerol-3-phosphate acyltransferase esterifies an acyl-group to the sn-1 position of sn-glycerol 3-phosphate to form 1-acyl-sn-glycerol 3-phosphate (lysophosphatidic acid or LPA). Third, the enzyme 1-acyl-sn-glycerol-3-phosphate acyltransferase converts LPA into phosphatidic acid (PA or 1,2-diacyl-sn-glycerol 3-phosphate) by esterifying an acyl-group to the sn-2 position of the glycerol backbone. PA is then transferred to the inner mitochondrial membrane to continue cardiolipin synthesis. Fourth, magnesium-dependent phosphatidate cytidylyltransferase catalyzes the conversion of PA into CDP-diacylglycerol. Fifth, CDP-diacylglycerol--glycerol-3-phosphate 3-phosphatidyltransferase synthesizes phosphatidylglycerophosphate (PGP). Sixth, phosphatidylglycerophosphatase and protein-tyrosine phosphatase dephosphorylates PGP to form phosphatidylglycerol (PG). Last, cardiolipin synthase catalyzes the synthesis of cardiolipin by transferring a phosphatidyl group from a second CDP-diacylglycerol to PG. It requires a divalent metal cation cofactor.

## Reactions among these elements
1. Dihydroxyacetone phosphate + NADH => Glycerol 3-phosphate + NAD; enzyme: Glycerol-3-phosphate dehydrogenase [NAD(+)], cytoplasmic (GPD1)

## Proteins
Glycerol-3-phosphate dehydrogenase [NAD(+)], cytoplasmic (GPD1, Q5EA88); Glycerol-3-phosphate dehydrogenase [NAD(+)], cytoplasmic (GPD1, Q2HJE6); Phosphatidate cytidylyltransferase 2 (CDS2, A0JNC1); CDP-diacylglycerol--glycerol-3-phosphate 3-phosphatidyltransferase, mitochondrial (PGS1, Q2KJ28); Glycerol-3-phosphate acyltransferase; 1-Acyl-sn-glycerol-3-phosphate acyltransferase epsilon; Phosphatidylglycerophosphatase and protein-tyrosine phosphatase 1; Cardiolipin synthase

## Genes in the diagram
GPAM, AGPAT4, PTPMT1, CRLS1

## Metabolites
Anteisoheptadecanoyl-CoA; CDP-DG(i-16:0/a-17:0); Coenzyme A; Cytidine monophosphate; Cytidine triphosphate; Dihydroxyacetone phosphate; Glycerol 3-phosphate; Hydrogen Ion; Isohexadecanoyl-CoA; NAD; NADH; PG(16:0/16:0); Phosphate; Pyrophosphate; Water